251226_iABA974_updated_ETC (AzizBenA/iABA974_SoF1_GEM): Tyrosine, Tryptophan, and Phenylalanine Metabolism
Organism: an organism or community that the file does not name
23 reactions and 28 genes.
The model file names no subsystems; reactions are grouped by the subsystem or pathway that their identifiers have in BiGG, VMH, KEGG or MetaCyc, so a group may be only a fragment of its pathway.

1. Amidase (AMID2), EC 3.5.1.11, 3.5.1.4
   H2O + 2 Phenylacetamide => Ammonium + Phenylacetic acid  (cytosol)
   Genes: AAFOLC_08440 or AAFOLC_11030

2. 3-deoxy-D-arabino-heptulosonate 7-phosphate synthetase (DDPA), EC 2.5.1.54
   D-Erythrose 4-phosphate + H2O + Phosphoenolpyruvate => 2-Dehydro-3-deoxy-D-arabino-heptonate 7-phosphate + Phosphate  (cytosol)
   Genes: AAFOLC_09835

3. 3-dehydroquinate synthase (DHQS), EC 4.2.3.4
   2-Dehydro-3-deoxy-D-arabino-heptonate 7-phosphate => 3-Dehydroquinate + Phosphate  (cytosol)
   Genes: AAFOLC_06065

4. 3-dehydroquinate dehydratase, irreversible (DHQTi), EC 4.2.1.10
   3-Dehydroquinate => 3-Dehydroshikimate + H2O  (cytosol)
   Genes: AAFOLC_03500 or AAFOLC_08435

5. Shikimate dehydrogenase (SHK3Dr), EC 1.1.1.25, 1.1.1.282
   3-Dehydroshikimate + H+ + Nicotinamide adenine dinucleotide phosphate - reduced <=> Nicotinamide adenine dinucleotide phosphate + Shikimate  (cytosol)
   Genes: AAFOLC_03300

6. Shikimate kinase (SHKK), EC 2.7.1.71
   ATP + Shikimate => ADP + H+ + Shikimate 5-phosphate  (cytosol)
   Genes: AAFOLC_06060

7. 3-phosphoshikimate 1-carboxyvinyltransferase (PSCVT), EC 2.5.1.19
   Phosphoenolpyruvate + Shikimate 5-phosphate <=> 5-O-(1-Carboxyvinyl)-3-phosphoshikimate + Phosphate  (cytosol)
   Genes: AAFOLC_19250

8. Chorismate synthase (CHORS), EC 4.2.3.5
   5-O-(1-Carboxyvinyl)-3-phosphoshikimate => Chorismate + Phosphate  (cytosol)
   Genes: AAFOLC_17240

9. Anthranilate synthase (ANS), EC 4.1.3.27
   Chorismate + L-Glutamine => Anthranilate + L-Glutamate + H+ + Pyruvate  (cytosol)
   Genes: AAFOLC_14980 or (AAFOLC_14975 and AAFOLC_14980)

10. Anthranilate phosphoribosyltransferase (ANPRT), EC 2.4.2.18
   Anthranilate + 5-Phospho-alpha-D-ribose 1-diphosphate => Diphosphate + N-(5-Phospho-D-ribosyl)anthranilate  (cytosol)
   Genes: AAFOLC_14985

11. Phosphoribosylanthranilate isomerase (irreversible) (PRAIi), EC 5.3.1.24
   N-(5-Phospho-D-ribosyl)anthranilate => 1-(2-Carboxyphenylamino)-1-deoxy-D-ribulose 5-phosphate  (cytosol)
   Genes: AAFOLC_22500

12. Indole-3-glycerol-phosphate synthase (IGPS), EC 4.1.1.48
   1-(2-Carboxyphenylamino)-1-deoxy-D-ribulose 5-phosphate + H+ => C'-(3-Indolyl)-glycerol 3-phosphate + CO2 + H2O  (cytosol)
   Genes: AAFOLC_14990

13. Tryptophan synthase (indoleglycerol phosphate) (TRPS1), EC 4.2.1.20
   C'-(3-Indolyl)-glycerol 3-phosphate + L-Serine => Glyceraldehyde 3-phosphate + H2O + L-Tryptophan  (cytosol)
   Genes: AAFOLC_22495

14. Tryptophan synthase (indoleglycerol phosphate) (TRPS3), EC 4.1.2.8, 4.2.1.20
   C'-(3-Indolyl)-glycerol 3-phosphate => Glyceraldehyde 3-phosphate + Indole  (cytosol)
   Genes: AAFOLC_22485 and AAFOLC_22495

15. Tryptophan synthase (indole) (TRPS2), EC 4.2.1.122, 4.2.1.20
   Indole + L-Serine => H2O + L-Tryptophan  (cytosol)
   Genes: AAFOLC_22495 or (AAFOLC_22485 and AAFOLC_22495)

16. Phenylalanine transaminase (PHETA1), EC 2.6.1.1, 2.6.1.5, 2.6.1.57, 2.6.1.9
   2-Oxoglutarate + L-Phenylalanine <=> L-Glutamate + Phenylpyruvate  (cytosol)
   Genes: AAFOLC_03665 or AAFOLC_04000 or AAFOLC_05145 or AAFOLC_05700 or AAFOLC_09940 or AAFOLC_10975

17. Tyrosine transaminase (TYRTA), EC 2.6.1.1, 2.6.1.5, 2.6.1.57, 2.6.1.9
   2-Oxoglutarate + L-Tyrosine <=> 3-(4-Hydroxyphenyl)pyruvate + L-Glutamate  (cytosol)
   Genes: AAFOLC_03665 or AAFOLC_04000 or AAFOLC_05145 or AAFOLC_05700 or AAFOLC_09940 or AAFOLC_10975

18. Tyrosine transaminase  irreversible (TYRTAi), EC 2.6.1.1, 2.6.1.5, 2.6.1.57, 2.6.1.9
   3-(4-Hydroxyphenyl)pyruvate + L-Glutamate => 2-Oxoglutarate + L-Tyrosine  (cytosol)
   Genes: AAFOLC_09940

19. Chorismate mutase (CHORM), EC 5.4.99.5
   Chorismate => Prephenate  (cytosol)
   Genes: AAFOLC_03595

20. Prephenate dehydrogenase (PPND), EC 1.3.1.12
   Nicotinamide adenine dinucleotide + Prephenate => 3-(4-Hydroxyphenyl)pyruvate + CO2 + Nicotinamide adenine dinucleotide - reduced  (cytosol)
   Genes: AAFOLC_05150 or AAFOLC_19250

21. Prephenate dehydratase (PPNDH), EC 4.2.1.51, 4.2.1.91
   H+ + Prephenate => CO2 + H2O + Phenylpyruvate  (cytosol)
   Genes: AAFOLC_03595

22. Indole 3 pyruvate decarboxylase (INDPYRD), EC 4.1.1.43, 4.1.1.74
   H+ + Indolepyruvate <=> CO2 + Indole 3 acetaldehyde  (cytosol)

23. Aldehyde dehydrogenase  indole 3 acetaldehyde  NADP (ALDD20y), EC 1.2.1.5
   H2O + Indole 3 acetaldehyde + Nicotinamide adenine dinucleotide phosphate => 2 H+ + Indole 3 acetate + Nicotinamide adenine dinucleotide phosphate - reduced  (cytosol)
   Genes: AAFOLC_02270 or AAFOLC_16815 or AAFOLC_20965